Oxidative Phosphorylation in Escherichia coli str. K-12 substr. MG1655
Subsystem of model_PKT_iprop (anicetdji/metabolic-modelling), a genome-scale metabolic model of Escherichia coli str. K-12 substr. MG1655. It holds 48 reactions and 94 genes.
The model file names no subsystems; reactions are grouped by the subsystem or pathway that their identifiers have in BiGG, VMH, KEGG or MetaCyc, so a group may be only a fragment of its pathway.

1. ATP synthase (four protons for one ATP) (periplasm), EC 3.6.3.14
   ADP [cytoplasm] + 4 H+ [periplasm] + Phosphate [cytoplasm] <=> ATP [cytoplasm] + H2O [cytoplasm] + 3 H+ [cytoplasm]
   Genes: ((atpF and atpE and atpB) and (atpC and atpD and atpG and atpA and atpH) and atpI) or ((atpF and atpE and atpB) and (atpC and atpD and atpG and atpA and atpH))

2. gamma-butyrobetainyl-CoA: carnitine CoA transferase, EC 2.8.3.21
   gamma-butyrobetainyl-CoA + L-Carnitine <=> L-Carnitinyl-CoA + gamma-butyrobetaine  (cytoplasm)
   Genes: caiB

3. carnitine-CoA racemase, EC 5.1.1
   L-Carnitinyl-CoA <=> D-carnitinyl-CoA  (cytoplasm)
   Genes: caiD

4. crotonobetainyl-CoA: carnitine CoA transferase, EC 2.8.3.21
   L-Carnitine + crotonobetainyl-CoA <=> L-Carnitinyl-CoA + crotonobetaine  (cytoplasm)
   Genes: caiB

5. Carnityl-CoA dehydratse, EC 4.2.1.149
   L-Carnitinyl-CoA <=> crotonobetainyl-CoA + H2O  (cytoplasm)
   Genes: caiD

6. Crotonobetaine-CoA Ligase
   ATP + CoA + crotonobetaine => ADP + crotonobetainyl-CoA + Phosphate  (cytoplasm)
   Genes: caiC

7. Carnitine-CoA Ligase
   ATP + CoA + L-Carnitine => ADP + L-Carnitinyl-CoA + Phosphate  (cytoplasm)
   Genes: caiC

8. D-Carnitine-CoA Ligase
   ATP + CoA + D-Carnitine => ADP + D-carnitinyl-CoA + Phosphate  (cytoplasm)
   Genes: caiC

9. cytochrome oxidase bd (ubiquinol-8: 2 protons) (periplasm)
   2 H+ [cytoplasm] + 0.5 O2 [cytoplasm] + Ubiquinol-8 [cytoplasm] => H2O [cytoplasm] + 2 H+ [periplasm] + Ubiquinone-8 [cytoplasm]
   Genes: (appC and appB) or (cydA and cydB)

10. cytochrome oxidase bo3 (ubiquinol-8: 4 protons) (periplasm)
   4 H+ [cytoplasm] + 0.5 O2 [cytoplasm] + Ubiquinol-8 [cytoplasm] => H2O [cytoplasm] + 4 H+ [periplasm] + Ubiquinone-8 [cytoplasm]
   Genes: cyoD and cyoC and cyoB and cyoA

11. formate dehydrogenase (quinone-8) (periplasm)
   Formate [periplasm] + 2 H+ [cytoplasm] + Ubiquinone-8 [cytoplasm] => CO2 [periplasm] + H+ [periplasm] + Ubiquinol-8 [cytoplasm]
   Genes: (fdoI and fdoH and fdoG) or (fdnG and fdnH and fdnI)

12. glycerol-3-phosphate dehydrogenase (ubiquinone-8)
   Glycerol 3-phosphate + Ubiquinone-8 => Dihydroxyacetone phosphate + Ubiquinol-8  (cytoplasm)
   Genes: (glpA and glpB and glpC) or glpD

13. Glucose dehydrogenase (ubiquinone-8 as acceptor) (periplasm)
   D-Glucose [periplasm] + H2O [periplasm] + Ubiquinone-8 [cytoplasm] => D-Gluconate [periplasm] + H+ [periplasm] + Ubiquinol-8 [cytoplasm]
   Genes: gcd or yliI Closed in the default model.

14. hydrogenase (ubiquinone-8: 2 protons) (periplasm)
   H2 [cytoplasm] + 2 H+ [cytoplasm] + Ubiquinone-8 [cytoplasm] => 2 H+ [periplasm] + Ubiquinol-8 [cytoplasm]
   Genes: (hyaA and hyaB and hyaC) or (hybC and hybB and hybA and hybO) or (hycG and hycF and hycE and hycD and hycC and hycB)

15. D-lactate dehydrogenase
   D-Lactate + Ubiquinone-8 => Pyruvate + Ubiquinol-8  (cytoplasm)
   Genes: dld

16. pyruvate oxidase
   H2O + Pyruvate + Ubiquinone-8 => Acetate + CO2 + Ubiquinol-8  (cytoplasm)
   Genes: poxB

17. NADH dehydrogenase (ubiquinone-8 & 3 protons) (periplasm), EC 1.6.5.3
   4 H+ [cytoplasm] + NADH [cytoplasm] + Ubiquinone-8 [cytoplasm] => 3 H+ [periplasm] + NAD+ [cytoplasm] + Ubiquinol-8 [cytoplasm]
   Genes: nuoN and nuoM and nuoL and nuoK and nuoJ and nuoI and nuoH and nuoG and nuoF and nuoE and nuoC and nuoB and nuoA

18. NADH dehydrogenase (ubiquinone-8 )
   H+ + NADH + Ubiquinone-8 => NAD+ + Ubiquinol-8  (cytoplasm)
   Genes: ndh

19. NADPH Quinone Reductase (Ubiquinone-8)
   H+ + NADPH + Ubiquinone-8 => NADP+ + Ubiquinol-8  (cytoplasm)
   Genes: mdaB

20. NAD transhydrogenase, EC 1.6.1.1, 1.6.1.2, 1.6.1.3
   NAD+ + NADPH => NADH + NADP+  (cytoplasm)
   Genes: sthA or (pntB and pntA)

21. Nitrate reductase (Ubiquinol-8) (periplasm)
   2 H+ [cytoplasm] + Nitrate [cytoplasm] + Ubiquinol-8 [cytoplasm] => H2O [cytoplasm] + 2 H+ [periplasm] + Nitrite [cytoplasm] + Ubiquinone-8 [cytoplasm]
   Genes: (narV and narW and narY and narZ) or (narG and narH and narJ and narI)

22. nitrite Reductase (NADH), EC 1.7.1.15, 1.7.1.4
   5 H+ + 3 NADH + Nitrite => 2 H2O + 3 NAD+ + Ammonium  (cytoplasm)
   Genes: nirB and nirD

23. quinol monooxygenase (Ubiquinol-8)
   2 O2 + Ubiquinol-8 => 2 H+ + 2 Superoxide anion + Ubiquinone-8  (cytoplasm)
   Genes: ygiN

24. succinate dehydrogenase (irreversible)
   Ubiquinone-8 + Succinate => Fumarate + Ubiquinol-8  (cytoplasm)
   Genes: sdhC and sdhD and sdhA and sdhB

25. NAD(P) transhydrogenase (periplasm), EC 1.6.1.1
   2 H+ [periplasm] + NADH [cytoplasm] + NADP+ [cytoplasm] => 2 H+ [cytoplasm] + NAD+ [cytoplasm] + NADPH [cytoplasm]
   Genes: pntB and pntA

26. thioredoxin reductase (NADPH), EC 1.6.4.5, 1.8.1.9
   H+ + NADPH + Oxidized thioredoxin => NADP+ + Reduced thioredoxin  (cytoplasm)
   Genes: (trxA and trxB) or (trxB and trxC)

27. cytochrome oxidase bd (menaquinol-8: 2 protons) (periplasm)
   2 H+ [cytoplasm] + Menaquinol 8 [cytoplasm] + 0.5 O2 [cytoplasm] => H2O [cytoplasm] + 2 H+ [periplasm] + Menaquinone 8 [cytoplasm]
   Genes: appC and appB

28. Formate Dehydrogenase (menaquinone-8) (periplasm)
   Formate [periplasm] + 2 H+ [cytoplasm] + Menaquinone 8 [cytoplasm] => CO2 [periplasm] + H+ [periplasm] + Menaquinol 8 [cytoplasm]
   Genes: (fdnG and fdnH and fdnI) or (fdoI and fdoH and fdoG)

29. Dimethyl sulfoxide reductase (Menaquinol 8)
   Dimethyl sulfoxide + Menaquinol 8 => Dimethyl sulfide + H2O + Menaquinone 8  (cytoplasm)
   Genes: (ynfE and ynfF and ynfG and ynfH) or (dmsA and dmsB and dmsC)

30. glycerol-3-phosphate dehydrogenase (menaquinone-8)
   Glycerol 3-phosphate + Menaquinone 8 => Dihydroxyacetone phosphate + Menaquinol 8  (cytoplasm)
   Genes: glpA and glpB and glpC

31. Dimethyl sulfoxide reductase (Menaquinol 8) (periplasm)
   Dimethyl sulfoxide [periplasm] + Menaquinol 8 [cytoplasm] => Dimethyl sulfide [periplasm] + H2O [periplasm] + Menaquinone 8 [cytoplasm]
   Genes: torZ and torY

32. Hydrogenase (menaquinone8: 2 protons) (periplasm)
   H2 [cytoplasm] + 2 H+ [cytoplasm] + Menaquinone 8 [cytoplasm] => 2 H+ [periplasm] + Menaquinol 8 [cytoplasm]
   Genes: (hyaA and hyaB and hyaC) or (hybC and hybB and hybA and hybO)

33. Nitrate reductase (Menaquinol-8) (periplasm)
   2 H+ [cytoplasm] + Menaquinol 8 [cytoplasm] + Nitrate [cytoplasm] => H2O [cytoplasm] + 2 H+ [periplasm] + Menaquinone 8 [cytoplasm] + Nitrite [cytoplasm]
   Genes: (narV and narW and narY and narZ) or (narG and narH and narJ and narI)

34. NADH dehydrogenase (menaquinone-8 & 0 protons)
   H+ + Menaquinone 8 + NADH => Menaquinol 8 + NAD+  (cytoplasm)
   Genes: ndh

35. quinol monooxygenase (menaquinol 8)
   Menaquinol 8 + 2 O2 => 2 H+ + Menaquinone 8 + 2 Superoxide anion  (cytoplasm)
   Genes: ygiN

36. NADH dehydrogenase (menaquinone-8 & 3 protons) (periplasm), EC 1.6.5.3
   4 H+ [cytoplasm] + Menaquinone 8 [cytoplasm] + NADH [cytoplasm] => 3 H+ [periplasm] + Menaquinol 8 [cytoplasm] + NAD+ [cytoplasm]
   Genes: nuoN and nuoM and nuoL and nuoK and nuoJ and nuoI and nuoH and nuoG and nuoF and nuoE and nuoC and nuoB and nuoA

37. Trimethylamine N-oxide reductase (menaquinol 8)
   H+ + Menaquinol 8 + Trimethylamine N-oxide => H2O + Menaquinone 8 + trimethylamine  (cytoplasm)
   Genes: (dmsA and dmsB and dmsC) or (ynfE and ynfF and ynfG and ynfH)

38. NADPH Quinone Reductase (Menaquinone-8)
   H+ + Menaquinone 8 + NADPH => Menaquinol 8 + NADP+  (cytoplasm)
   Genes: mdaB

39. Trimethylamine N-oxide reductase (menaquinol 8) (periplasm)
   H+ [periplasm] + Menaquinol 8 [cytoplasm] + Trimethylamine N-oxide [periplasm] => H2O [periplasm] + Menaquinone 8 [cytoplasm] + trimethylamine [periplasm]
   Genes: (torC and torA) or (torZ and torY)

40. Dimethyl sulfoxide reductase (Demethylmenaquinol 8)
   2-Demethylmenaquinol 8 + Dimethyl sulfoxide => 2-Demethylmenaquinone 8 + Dimethyl sulfide + H2O  (cytoplasm)
   Genes: dmsA and dmsB and dmsC

41. glycerol-3-phosphate dehydrogenase (demethylmenaquinone-8), EC 1.1.99.5
   2-Demethylmenaquinone 8 + Glycerol 3-phosphate => 2-Demethylmenaquinol 8 + Dihydroxyacetone phosphate  (cytoplasm)
   Genes: glpA and glpB and glpC

42. Dimethyl sulfoxide reductase (Demethylmenaquinol 8) (periplasm)
   2-Demethylmenaquinol 8 [cytoplasm] + Dimethyl sulfoxide [periplasm] => 2-Demethylmenaquinone 8 [cytoplasm] + Dimethyl sulfide [periplasm] + H2O [periplasm]
   Genes: torZ and torY

43. Hydrogenase (Demethylmenaquinone-8: 2 protons) (periplasm), EC 1.18.99.1
   2-Demethylmenaquinone 8 [cytoplasm] + H2 [cytoplasm] + 2 H+ [cytoplasm] => 2-Demethylmenaquinol 8 [cytoplasm] + 2 H+ [periplasm]
   Genes: (hyaA and hyaB and hyaC) or (hybC and hybB and hybA and hybO)

44. Trimethylamine N-oxide reductase (demethylmenaquinol 8)
   2-Demethylmenaquinol 8 + H+ + Trimethylamine N-oxide => 2-Demethylmenaquinone 8 + H2O + trimethylamine  (cytoplasm)
   Genes: dmsA and dmsB and dmsC

45. NADH dehydrogenase (demethylmenaquinone-8 & 3 protons) (periplasm), EC 1.6.5.3
   2-Demethylmenaquinone 8 [cytoplasm] + 4 H+ [cytoplasm] + NADH [cytoplasm] => 2-Demethylmenaquinol 8 [cytoplasm] + 3 H+ [periplasm] + NAD+ [cytoplasm]
   Genes: nuoN and nuoM and nuoL and nuoK and nuoJ and nuoI and nuoH and nuoG and nuoF and nuoE and nuoC and nuoB and nuoA

46. Trimethylamine N-oxide reductase (demethylmenaquinol 8) (periplasm)
   2-Demethylmenaquinol 8 [cytoplasm] + H+ [periplasm] + Trimethylamine N-oxide [periplasm] => 2-Demethylmenaquinone 8 [cytoplasm] + H2O [periplasm] + trimethylamine [periplasm]
   Genes: (torC and torA) or (torZ and torY)

47. NADH dehydrogenase (demethylmenaquinone-8 & 0 protons)
   2-Demethylmenaquinone 8 + H+ + NADH => 2-Demethylmenaquinol 8 + NAD+  (cytoplasm)
   Genes: ndh

48. NADPH Quinone Reductase (2-Demethylmenaquinone-8)
   2-Demethylmenaquinone 8 + H+ + NADPH => 2-Demethylmenaquinol 8 + NADP+  (cytoplasm)
   Genes: mdaB

Genes: atpF, atpE, atpB, atpC, atpD, atpG, atpA, atpH, atpI, caiB, caiC, caiD, appC, appB, cydA, cydB, cyoD, cyoC, cyoB, cyoA, ynfE, ynfF, ynfG, ynfH, dmsA, dmsB, dmsC, torZ, torY, fdoI, fdoH, fdoG, fdnG, fdnH, fdnI, glpA, glpB, glpC, glpD, gcd, yliI, hyaA, hyaB, hyaC, hybC, hybB, hybA, hybO, hycG, hycF, hycE, hycD, hycC, hycB, dld, ndh, nuoN, nuoM, nuoL, nuoK, nuoJ, nuoI, nuoH, nuoG, nuoF, nuoE, nuoC, nuoB, nuoA, mdaB, sthA, pntB, pntA, narV, narW, narY, narZ, narG, narH, narJ, narI, nirB, nirD, poxB, ygiN, sdhC, sdhD, sdhA, sdhB, torC, torA, trxA, trxB, trxC